Cardiolipin Biosynthesis CL(i-12:0/i-17:0/i-18:0/a-17:0) (SMP0052896, PW053804)

Organism: Homo sapiens
Category: Disease

Steps
1. NADH + Dihydroxyacetone phosphate + Hydrogen Ion => NAD + Glycerol 3-phosphate; catalysed by Glycerol-3-phosphate dehydrogenase [NAD(+)], cytoplasmic (GPD1)
2. Isododecanoyl-CoA + Glycerol 3-phosphate => Coenzyme A + LPA(i-12:0/0:0); catalysed by Glycerol-3-phosphate acyltransferase 1, mitochondrial (GPAM)
3. LPA(i-12:0/0:0) + Isoheptadecanoyl-CoA => Coenzyme A + PA(i-12:0/i-17:0); catalysed by 1-acyl-sn-glycerol-3-phosphate acyltransferase epsilon (AGPAT5)
4. Cytidine triphosphate + PA(i-12:0/i-17:0) => CDP-DG(i-12:0/i-17:0) + Pyrophosphate; catalysed by Phosphatidate cytidylyltransferase 2 (CDS2); EC 2.7.7.41
5. CDP-DG(i-12:0/i-17:0) + Glycerol 3-phosphate => Cytidine monophosphate + PGP(i-12:0/i-17:0); catalysed by CDP-diacylglycerol--glycerol-3-phosphate 3-phosphatidyltransferase, mitochondrial (PGS1); EC 2.7.8.5
6. PGP(i-12:0/i-17:0) + Water => PG(i-12:0/i-17:0) + Phosphate; catalysed by Phosphatidylglycerophosphatase and protein-tyrosine phosphatase 1 (PTPMT1)
7. CDP-DG(i-18:0/a-17:0) + PG(i-12:0/i-17:0) => Cytidine monophosphate + CL(i-12:0/i-17:0/i-18:0/a-17:0); catalysed by Cardiolipin synthase (CRLS1)

Linked pathways
Glycolysis via Dihydroxyacetone phosphate

Proteins
Phosphatidate cytidylyltransferase 2 (CDS2, O95674); Cardiolipin synthase (CRLS1, Q9UJA2); CDP-diacylglycerol--glycerol-3-phosphate 3-phosphatidyltransferase, mitochondrial (PGS1, Q32NB8); Glycerol-3-phosphate acyltransferase 1, mitochondrial (GPAM, Q9HCL2); Glycerol-3-phosphate dehydrogenase [NAD(+)], cytoplasmic (GPD1, P21695); Phosphatidylglycerophosphatase and protein-tyrosine phosphatase 1 (PTPMT1, Q8WUK0); 1-acyl-sn-glycerol-3-phosphate acyltransferase epsilon (AGPAT5, Q9NUQ2)

Metabolites
CDP-DG(i-12:0/i-17:0); CDP-DG(i-18:0/a-17:0); CL(i-12:0/i-17:0/i-18:0/a-17:0); Coenzyme A; Cytidine monophosphate; Cytidine triphosphate; Dihydroxyacetone phosphate; Glycerol 3-phosphate; Hydrogen Ion; Isododecanoyl-CoA; Isoheptadecanoyl-CoA; LPA(i-12:0/0:0); NAD; NADH; PA(i-12:0/i-17:0); PG(i-12:0/i-17:0); PGP(i-12:0/i-17:0); Phosphate; Pyrophosphate; Water

Description
Cardiolipin (CL) is an important component of the inner mitochondrial membrane where it constitutes about 20% of the total lipid composition. It is essential for the optimal function of numerous enzymes that are involved in mitochondrial energy metabolism. (Wikipedia) Cardiolipin biosynthesis occurs mainly in the mitochondria, but there also exists an alternative synthesis route for CDP-diacylglycerol that takes place in the endoplasmic reticulum. This second route may supplement this pathway. All membrane-localized enzymes are coloured dark green in the image. First, dihydroxyacetone phosphate (or glycerone phosphate) from glycolysis is used by the cytosolic enzyme glycerol-3-phosphate dehydrogenase [NAD(+)] to synthesize sn-glycerol 3-phosphate. Second, the mitochondrial outer membrane enzyme glycerol-3-phosphate acyltransferase esterifies an acyl-group to the sn-1 position of sn-glycerol 3-phosphate to form 1-acyl-sn-glycerol 3-phosphate (lysophosphatidic acid or LPA). Third, the enzyme 1-acyl-sn-glycerol-3-phosphate acyltransferase converts LPA into phosphatidic acid (PA or 1,2-diacyl-sn-glycerol 3-phosphate) by esterifying an acyl-group to the sn-2 position of the glycerol backbone. PA is then transferred to the inner mitochondrial membrane to continue cardiolipin synthesis. Fourth, magnesium-dependent phosphatidate cytidylyltransferase catalyzes the conversion of PA into CDP-diacylglycerol. Fifth, CDP-diacylglycerol--glycerol-3-phosphate 3-phosphatidyltransferase synthesizes phosphatidylglycerophosphate (PGP). Sixth, phosphatidylglycerophosphatase and protein-tyrosine phosphatase dephosphorylates PGP to form phosphatidylglycerol (PG). Last, cardiolipin synthase catalyzes the synthesis of cardiolipin by transferring a phosphatidyl group from a second CDP-diacylglycerol to PG. It requires a divalent metal cation cofactor. Newly synthesized cardiolipins undergo remodeling, a process carried out by the enzyme tafazzin. A mutated tafazzin gene disrupts this post-synthetic remodeling and causes Barth syndrome (BTHS), an X-linked human disease (PMID: 16973164). BTHS patients seem to lack acyl specificity and consequently, many potential cardiolipin species can exist (PMID: 16226238).

References
PMID 16678169, PMID 21173190, PMID 22409430, PMID 18238778, PMID 16460752, PMID 24549054, PMID 7772607, PMID 14702039, PMID 17974005